1496.3079.PATRIC.KEGGprot.bhi (csbl/cdifficile_diet_interactions): Ubiquinone and other terpenoid-quinone biosynthesis
Organism: an organism or community that the file does not name
15 reactions and 27 genes.
The model file names no subsystems; reactions are grouped by the subsystem or pathway that their identifiers have in BiGG, VMH, KEGG or MetaCyc, so a group may be only a fragment of its pathway.
The model names genes by KEGG entries, such as mdv:C5Q96_00430. These are probably homologs, not this organism's own genes.

1. Tyrosine Transaminase (rxn37937_c), EC 2.6.1.1, 2.6.1.5, 2.6.1.57
   L-Tyrosine + 2-Oxoglutarate <-> p-hydroxyphenylpyruvate + L-Glutamate  (cytosol)
   Genes: mdv:C5Q96_00430 or cdf:CD630_15490 or cdf:CD630_23820 or tep:TepRe1_2041 or cdf:CD630_01070 or pdc:CDIF630_03092 or cdf:CD630_13390 or cdf:CD630_22000

2. 4-Hydroxyphenylpyruvate-Dioxygenase-Rxn.E (rxn37995_c), EC 1.13.11.27
   O2 + p-hydroxyphenylpyruvate -> Homogentisate + CO2  (cytosol)
   Genes: eta:ETA_15010

3. RXN-2562 (rxn23800_c), EC 2.1.1.95
   delta-Tocopherol + S-Adenosyl-L-methionine -> beta-Tocopherol + S-Adenosyl-homocysteine + H+  (cytosol)
   Genes: syp:SYNPCC7002_A1791 or toq:HCG51_14305

4. R05614 (rxn32357_c), EC 2.1.1.64
   2-Octaprenyl-3-methyl-5-hydroxy-6-methoxy-1,4-benzoquinone + S-Adenosyl-L-methionine <-> Ubiquinone-8 + S-Adenosyl-homocysteine + 3 H+  (cytosol)
   Genes: caci:CLOAM1842 or dmz:X794_02625 or psab:PSAB_06520 or bsaf:BSL056_18985

5. S-Adenosyl-L-Methionine:3-(All-Trans-Octaprenyl)Benzene-1,2-Diol 2-O-Methyltransferase (rxn03395_c), EC 2.1.1.222
   2-Octaprenyl-6-hydroxyphenol + S-Adenosyl-L-methionine <-> 2-Octaprenyl-6-methoxyphenol + S-Adenosyl-homocysteine + H+  (cytosol)
   Genes: caci:CLOAM1842 or dmz:X794_02625 or psab:PSAB_06520 or bsaf:BSL056_18985

6. S-Adenosyl-L-Methionine:3-Polyprenylcatechol 1-O-Methyltransferase; (rxn33220_c), EC 2.1.1.-, 2.1.1.222
   3-Polyprenylcatechol + S-Adenosyl-L-methionine <-> 2-Polyprenyl-6-methoxyphenol + S-Adenosyl-homocysteine + H+  (cytosol)
   Genes: caci:CLOAM1842 or dmz:X794_02625 or psab:PSAB_06520 or bsaf:BSL056_18985

7. R08781 (rxn15785_c), EC 2.1.1.114, 2.1.1.64
   2-Polyprenyl-3-methyl-5-hydroxy-6-methoxy-1,4-benzoquinone + S-Adenosyl-L-methionine <-> Q + S-Adenosyl-homocysteine  (cytosol)
   Genes: caci:CLOAM1842 or dmz:X794_02625 or psab:PSAB_06520 or bsaf:BSL056_18985

8. R08774 (rxn15783_c), EC 2.1.1.201
   2-Polyprenyl-6-methoxy-1,4-benzoquinone + S-Adenosyl-L-methionine <-> 2-Polyprenyl-3-methyl-6-methoxy-1,4-benzoquinone + S-Adenosyl-homocysteine + H+  (cytosol)
   Genes: ppac:PAP_00210 or sali:L593_04045 or abat:CFX1CAM_1193

9. S-Adenosyl-L-Methione:Demethylmenaquinone Methyltransferase (rxn06831_c), EC 2.1.1.163
   2dmmq7 + S-Adenosyl-L-methionine <-> S-Adenosyl-homocysteine + H+ + mql7  (cytosol)
   Genes: ppac:PAP_00210 or sali:L593_04045 or abat:CFX1CAM_1193

10. S-adenosyl-L-methione:demethylmenaquinol methyltransferase (rxn16584_c), EC 2.1.1.163
   Demethylmenaquinol + S-Adenosyl-L-methionine <-> S-Adenosyl-homocysteine + H+ + Menaquinol  (cytosol)
   Genes: ppac:PAP_00210 or sali:L593_04045 or abat:CFX1CAM_1193

11. Nadh:Menaquinone Oxidoreductase (rxn11156_c), EC 1.6.5.2
   mql7 + NADH + H+ <-> Menaquinol + NAD  (cytosol)
   Genes: dto:TOL2_C35980 or cdf:CD630_08100 or bbp:BBPR_1114 or dat:HRM2_16600 or cdc:CD196_1330 or rpj:N234_36945 or mhi:Mhar_2273 or dwd:DSCW_49790

12. S-adenosyl-L-methionine:gamma-tocopherol 5-O-methyltransferase (rxn27334_c), EC 2.1.1.95
   gamma-Tocopherol + S-Adenosyl-L-methionine -> Vitamin E + S-Adenosyl-homocysteine + H+  (cytosol)
   Genes: syp:SYNPCC7002_A1791 or toq:HCG51_14305

13. 4-hydroxy-3-polyprenylbenzoate carboxy-lyase (rxn33766_c), EC 4.1.1.-
   2-Polyprenylphenol + CO2 <-> 4-Hydroxy-3-polyprenylbenzoate + H+  (cytosol)
   Genes: din:Selin_2041

14. rxn03397_c, EC 2.1.1.201
   2-Octaprenyl-6-methoxy-1,4-benzoquinone + S-Adenosyl-L-methionine -> 2-Octaprenyl-3-methyl-6-methoxy-1,4-benzoquinone + S-Adenosyl-homocysteine + H+  (cytosol)
   Genes: ppac:PAP_00210 or sali:L593_04045 or abat:CFX1CAM_1193

15. rxn04674 (rxn04674_c), EC 2.1.1.163
   Demethylphylloquinone + S-Adenosyl-L-methionine -> Vitamin K1 + S-Adenosyl-homocysteine + H+  (cytosol)
   Genes: ppac:PAP_00210 or sali:L593_04045 or abat:CFX1CAM_1193

Genes: mdv:C5Q96_00430, cdf:CD630_15490, cdf:CD630_23820, tep:TepRe1_2041, cdf:CD630_01070, pdc:CDIF630_03092, cdf:CD630_13390, cdf:CD630_22000, dto:TOL2_C35980, cdf:CD630_08100, bbp:BBPR_1114, dat:HRM2_16600, cdc:CD196_1330, rpj:N234_36945, mhi:Mhar_2273, dwd:DSCW_49790, syp:SYNPCC7002_A1791, toq:HCG51_14305, caci:CLOAM1842, dmz:X794_02625, psab:PSAB_06520, bsaf:BSL056_18985, eta:ETA_15010, din:Selin_2041, ppac:PAP_00210, sali:L593_04045, abat:CFX1CAM_1193